Chlorocyclohexane and chlorobenzene degradation - Rhodopseudomonas palustris TIE-1
KEGG pathway rpt00361
Organism: Rhodopseudomonas palustris TIE-1 (Prokaryotes > Bacteria > Alphaproteobacteria > Rhodopseudomonas)
Derived from the reference map by orthology, which does not show that the pathway is active here.
Class: Metabolism > Xenobiotics biodegradation and metabolism

Reactions:
- 2-Chloromaleylacetate => 2-Maleylacetate. 2-Chloromaleylacetate + NADH <=> 2-Maleylacetate + NAD+ + Cl- (R05355, EC 1.3.1.32). Catalysed by maleylacetate reductase: Rpal_5309.
- Benzene-1,2,4-triol => 2-Maleylacetate. Benzene-1,2,4-triol + Oxygen <=> 2-Maleylacetate (R03891, EC 1.13.11.37). Catalysed by hydroxyquinol 1,2-dioxygenase: Rpal_2441.
- 2,5-Dichloro-4-oxohex-2-enedioate => 2-Chloro-3-oxoadipate. 2,5-Dichloro-4-oxohex-2-enedioate + 2 NADH + 2 H+ <=> 2-Chloro-3-oxoadipate + Hydrochloric acid + 2 NAD+ (R06848, EC 1.3.1.32). Catalysed by maleylacetate reductase: Rpal_5309.
- Chloroacetic acid => Glycolate. Chloroacetic acid + H2O <=> Glycolate + Hydrochloric acid (R05287, EC 3.8.1.2, 3.8.1.3). Catalysed by 2-haloacid dehalogenase: Rpal_2786, Rpal_4679; haloacetate dehalogenase: Rpal_1354.
- 2,3,5-Trichloromaleylacetate => 2,4-Dichloro-3-oxoadipate. 2,3,5-Trichloromaleylacetate + 2 NADH + 2 H+ <=> 2,4-Dichloro-3-oxoadipate + 2 NAD+ + Hydrochloric acid (R09137, EC 1.3.1.32). Catalysed by maleylacetate reductase: Rpal_5309.
- 2,3,5-Trichloromaleylacetate => 2,4-Dichloro-3-oxoadipate. 2,3,5-Trichloromaleylacetate + 2 NADPH + 2 H+ <=> 2,4-Dichloro-3-oxoadipate + 2 NADP+ + Hydrochloric acid (R09138, EC 1.3.1.32). Catalysed by maleylacetate reductase: Rpal_5309.
